One subsystem of Path2Models BMID000000141595, a genome-scale metabolic model of Nitratifractor salsuginis (strain DSM 16511 / JCM 12458 / E9I37-1): 6 reactions and 18 genes.
The model assigns no subsystems; reactions are grouped by the KEGG pathway of their KEGG reaction, so a group may be only a fragment of its pathway. Arrows are two-way because the pipeline did not curate directions.

1. UDP-N-acetylmuramoyl-L-alanine:D-glutamate ligase(ADP-forming), EC 6.3.2.9
   H(+) + ADP + phosphate + UDP-N-acetylmuramoyl-L-alanyl-D-glutamate(4-) <-> UDP-N-acetylmuramoyl-L-alaninate(3-) + ATP + D-glutamate  (intracellular)
   Genes: Nitsa_0486 or MetaCyc_GHWN_503_MONOMER

2. glutamate racemase, EC 5.1.1.3
   L-glutamate <-> D-glutamate  (intracellular)
   Genes: Nitsa_1645 or MetaCyc_GHWN_1676_MONOMER

3. UDP-N-acetylmuramate:L-alanine ligase (ADP-forming), EC 6.3.2.8
   H(+) + UDP-N-acetylmuramoyl-L-alaninate(3-) + ADP + phosphate <-> ATP + L-alanine zwitterion + UDP-N-acetyl-alpha-D-muramate  (intracellular)
   Genes: Nitsa_2007 or MetaCyc_GHWN_2053_MONOMER

4. L-Glutamine amidohydrolase, EC 1.4.1.13, 1.4.7.1, 3.5.1.2, 3.5.1.38, 4.3.3.6, 6.3.5.4, 6.3.5.5
   H2O + L-glutamine zwitterion <-> NH4(+) + L-glutamate  (intracellular)
   Genes: Nitsa_0688 or MetaCyc_GHWN_1253_MONOMER or MetaCyc_GHWN_1373_MONOMER or MetaCyc_GHWN_2105_MONOMER or MetaCyc_GHWN_1481_MONOMER or MetaCyc_GHWN_1482_MONOMER or MetaCyc_GHWN_1984_MONOMER

5. L-Glutamate:NADP+ oxidoreductase (deaminating), EC 1.4.1.13, 1.4.1.2, 1.4.1.3, 1.4.1.4
   H2O + NADP(+) + L-glutamate <-> H(+) + NH4(+) + 2-oxoglutarate + NADPH  (intracellular)
   Genes: Nitsa_1921 or Nitsa_1450 or Nitsa_1451 or Nitsa_1490 or MetaCyc_GHWN_1481_MONOMER or MetaCyc_GHWN_1482_MONOMER or MetaCyc_GHWN_1962_MONOMER

6. L-glutamate:NAD+ oxidoreductase (deaminating), EC 1.4.1.2, 1.4.1.3, 1.4.1.4
   H2O + NAD(+) + L-glutamate <-> H(+) + NADH(2-) + NH4(+) + 2-oxoglutarate  (intracellular)
   Genes: Nitsa_1921 or Nitsa_1450 or Nitsa_1451 or Nitsa_1490

Genes: Nitsa_1921, Nitsa_1450, Nitsa_1451, Nitsa_1490, MetaCyc_GHWN_1481_MONOMER, MetaCyc_GHWN_1482_MONOMER, MetaCyc_GHWN_1962_MONOMER, Nitsa_2007, MetaCyc_GHWN_2053_MONOMER, Nitsa_0486, MetaCyc_GHWN_503_MONOMER, Nitsa_1645, MetaCyc_GHWN_1676_MONOMER, Nitsa_0688, MetaCyc_GHWN_1253_MONOMER, MetaCyc_GHWN_1373_MONOMER, MetaCyc_GHWN_2105_MONOMER, MetaCyc_GHWN_1984_MONOMER

Subsystem: D-Glutamine and D-glutamate metabolism